Oscillatoria-nigro-viridis (paromita98/RECONSTRUCTION-OF-GENOME-SCALE-METABOLIC-MODEL): menaquinol-12 biosynthesis
Organism: an organism or community that the file does not name
3 reactions.

- S-Adenosyl-L-methionine + Demethylphylloquinone => H+ + S-Adenosyl-homocysteine + Vitamin K1 in the cytosol. rxn04674 (EC 2.1.1.163), no gene assigned.
- S-Adenosyl-L-methionine + 2-Demethylmenaquinol 8 => H+ + S-Adenosyl-homocysteine + Menaquinol 8 in the cytosol. S-adenosylmethione:2-demthylmenaquinole methyltransferase (menaquinone 8) (EC 2.1.1.163), no gene assigned.
- S-Adenosyl-L-methionine + 2-[(2E,6E,10E,14E,18E)-3,7,11,15,19,23-hexamethyltetracosa-2,6,10,14,18,22-hexaen-1-yl]naphthalene-1,4-diol => H+ + S-Adenosyl-homocysteine + Menaquinol6 in the cytosol. RXN-9220 (EC 2.1.1.163), no gene assigned.